AGORA2 Escherichia coli MP021561 3: genome-scale metabolic model of Escherichia coli MP021561 3 (version 2.01)
AGORA2 reconstructs the metabolism of human-associated microbes: drafts from KBase/ModelSEED refined with the DEMETER pipeline (Heinken et al. 2023, PMID 36658342).

The model has 3599 reactions, 3123 metabolites and 1389 genes. Metabolites by compartment: cytosol 1999, extracellular space 562, periplasm 562.

Subsystems (reactions, genes):
- Transport, periplasmatic: 1157, 0
- Exchange/demand reaction: 582, 115
- Glycerophospholipid metabolism: 204, 73
- Drug metabolism: 185, 4
- Fatty acid synthesis: 133, 13
- Nucleotide interconversion: 86, 75
- Arginine and proline metabolism: 44, 64
- Reactions with no subsystem: 41, 19
- Cell wall biosynthesis: 39, 36
- Glycolysis/gluconeogenesis: 37, 67
- Xenobiotics metabolism: 35, 40
- Phenylalanine metabolism: 34, 39
- Pyruvate metabolism: 34, 69
- Valine, leucine, and isoleucine metabolism: 33, 39
- Pentose phosphate pathway: 31, 47
- Lipopolysaccharide biosynthesis: 31, 31
- Pentose and glucuronate interconversions: 30, 49
- Ubiquinone and other terpenoid-quinone biosynthesis: 29, 18
- Methionine and cysteine metabolism: 29, 40
- Folate metabolism: 29, 34
- Fructose and mannose metabolism: 27, 52
- Citric acid cycle: 26, 37
- Starch and sucrose metabolism: 25, 32
- Glycine, serine, alanine, and threonine metabolism: 23, 40
- Flavonoid, isoflavonoid, and polyphenol metabolism: 23, 21
- Pyrimidine synthesis: 23, 21
- Lysine metabolism: 21, 24
- Fatty acid oxidation: 21, 20
- Glyoxylate and dicarboxylate metabolism: 20, 42
- Vitamin B12 metabolism: 20, 13
- NAD metabolism: 20, 27
- Terpenoid backbone biosynthesis: 20, 16
- Biotin metabolism: 19, 12
- Tryptophan metabolism: 18, 26
- Aminosugar metabolism: 18, 33
- Peptide metabolism: 18, 10
- Propanoate metabolism: 17, 33
- Purine catabolism: 17, 25
- Pyrimidine catabolism: 16, 18
- Miscellaneous: 16, 31
- Histidine metabolism: 16, 18
- Vitamin B6 metabolism: 15, 19
- Thiamine metabolism: 15, 22
- Galactose metabolism: 15, 23
- Vitamin B2 metabolism: 14, 18
- CoA synthesis: 13, 12
- Glutamate metabolism: 13, 30
- Purine synthesis: 13, 13
- Sphingolipid metabolism: 13, 7
- Sulfur metabolism: 12, 21
- Alanine and aspartate metabolism: 12, 18
- Inositol phosphate metabolism: 11, 10
- Tyrosine metabolism: 10, 21
- Butanoate metabolism: 9, 8
- Urea cycle: 9, 21
- Heme synthesis: 9, 10
- Ascorbate and aldarate metabolism: 8, 13
- Beta-alanine metabolism: 8, 18
- Glutathione metabolism: 8, 21
- N-glycan degradation: 7, 7
- Nitrogen metabolism: 7, 6
- Bile acid metabolism: 6, 2
- Plant polysaccharide degradation: 6, 6
- Nucleotide sugar metabolism: 6, 11
- Others: 6, 8
- Vitamin A metabolism: 6, 13
- Methane metabolism: 5, 7
- Cholesterol metabolism: 5, 5
- O-glycan degradation: 5, 3
- Unassigned: 5, 9
- Aminobenzoate degradation: 4, 5
- Nucleotide salvage pathway: 4, 6
- Phenylpropanoid biosynthesis: 4, 2
- Squalene and cholesterol synthesis: 4, 7
- Geraniol degradation: 4, 9
- Zeatin biosynthesis: 3, 3
- Fluorobenzoate degradation: 3, 1
- Benzoate degradation: 3, 2
- Tetrahydrobiopterin metabolism: 3, 2
- Fatty acid biosynthesis: 3, 2
- Taurine and hypotaurine metabolism: 3, 9
- ROS detoxification: 3, 10
- Toluene degradation: 2, 3
- Atrazine degradation: 2, 2
- Oxidative phosphorylation: 2, 3
- Steroid metabolism: 2, 4
- Biosynthesis of siderophore group nonribosomal peptides: 2, 2
- Primary amine metabolism: 2, 2
- Diterpenoid biosynthesis: 2, 1
- tRNA Charging: 2, 3
- Bile acid synthesis: 2, 10
- Histone phosphorylation: 2, 5
- Limonene and pinene degradation: 2, 3
- Naphthalene degradation: 2, 2
- CoA catabolism: 2, 3
- Carbon fixation pathways in prokaryotes: 1, 4
- Glycine, serine and threonine metabolism: 1, 1
- Transport, extracellular: 1, 0
- C5-branched dibasic acid metabolism: 1, 2
- Nicotine degradation: 1, 1
- Heparan sulfate degradation: 1, 1
- Glycosphingolipid metabolism: 1, 1
- Arachidonic acid metabolism: 1, 2
- D-Arginine and D-ornithine metabolism: 1, 2
- Cyanoamino acid metabolism: 1, 3
- Lipoate metabolism: 1, 2
- Carbon fixation in photosynthetic organisms: 1, 1
- Isoquinoline alkaloid biosynthesis: 1, 1
- Selenoamino acid metabolism: 1, 3